Organism: Mus musculus
Category: Metabolic

## Summary
A triglyceride (TG, triacylglycerol, TAG, or triacylglyceride) is an ester derived from glycerol and three fatty acids. Triglycerides are the main constituents of body fat in humans and other animals, as well as vegetable fat. They are also present in the blood to enable the bidirectional transference of adipose fat and blood glucose from the liver, and are a major component of human skin oils (Wikipedia). De novo biosynthesis of triglycerides is also known as the phosphatidic acid pathway, and it is mainly associated with the liver and adipose tissue. All membrane-localized enzymes are coloured dark green in the image. First, dihydroxyacetone phosphate (or glycerone phosphate) from glycolysis is used by the cytosolic enzyme glycerol-3-phosphate dehydrogenase [NAD(+)] to synthesize sn-glycerol 3-phosphate. Second, the mitochondrial outer membrane enzyme glycerol-3-phosphate acyltransferase esterifies an acyl-group to the sn-1 position of sn-glycerol 3-phosphate to form 1-acyl-sn-glycerol 3-phosphate (lysophosphatidic acid or LPA). The next three steps are localized to the endoplasmic reticulum membrane. The enzyme 1-acyl-sn-glycerol-3-phosphate acyltransferase converts LPA into phosphatidic acid (1,2-diacyl-sn-glycerol 3-phosphate) by esterifying an acyl-group to the sn-2 position of the glycerol backbone. Next, magnesium-dependent phosphatidate phosphatase catalyzes the conversion of phosphatidic acid into diacylglycerol. Last, the enzyme diacylglycerol O-acyltransferase synthesizes triacylglycerol from diacylglycerol and a fatty acyl-CoA.

## Steps
1. NADH + Dihydroxyacetone phosphate + Hydrogen Ion => NAD + Glycerol 3-phosphate; catalysed by Glycerol-3-phosphate dehydrogenase [NAD(+)], cytoplasmic (Gpd1)
2. Eicosanoyl-CoA + Glycerol 3-phosphate => Coenzyme A + LPA(20:0/0:0); catalysed by Glycerol-3-phosphate acyltransferase 1, mitochondrial (Gpam)
3. Transport: LPA(20:0/0:0) [Mitochondrial Outer Membrane] => LPA(20:0/0:0) [Endoplasmic Reticulum Membrane]
4. LPA(20:0/0:0) + Lauroyl-CoA => Coenzyme A + PA(20:0/12:0); catalysed by 1-acyl-sn-glycerol-3-phosphate acyltransferase beta (Agpat2)
5. Water + PA(20:0/12:0) => DG(20:0/12:0/0:0) + Phosphate; catalysed by Phosphatidate phosphatase LPIN1 (Lpin1)
6. DG(20:0/12:0/0:0) + Isononadecanoyl-CoA => Coenzyme A + TG(20:0/12:0/i-19:0); catalysed by Diacylglycerol O-acyltransferase 1 (Dgat1)

## Linked pathways
Glycolysis via Dihydroxyacetone phosphate

## Proteins
Diacylglycerol O-acyltransferase 1 (Dgat1, Q9Z2A7); Glycerol-3-phosphate acyltransferase 1, mitochondrial (Gpam, Q61586); Phosphatidate phosphatase LPIN1 (Lpin1, Q91ZP3); 1-acyl-sn-glycerol-3-phosphate acyltransferase beta (Agpat2, Q8K3K7); Glycerol-3-phosphate dehydrogenase [NAD(+)], cytoplasmic (Gpd1, P13707)

## Metabolites
Coenzyme A; DG(20:0/12:0/0:0); Dihydroxyacetone phosphate; Eicosanoyl-CoA; Glycerol 3-phosphate; Hydrogen Ion; Isononadecanoyl-CoA; LPA(20:0/0:0); Lauroyl-CoA; NAD; NADH; PA(20:0/12:0); Phosphate; TG(20:0/12:0/i-19:0); Water

Pathway: De Novo Triacylglycerol Biosynthesis TG(20:0/12:0/i-19:0) (SMP0101786, PW102826)